Synthesis and degradation of ketone bodies in Photobacterium gaetbulicola Gung47
Subsystem of KBase model GCF_000940995.1, a genome-scale metabolic model of Photobacterium gaetbulicola Gung47. It holds 3 reactions and 4 genes.
The model file names no subsystems; reactions are grouped by the subsystem or pathway that their identifiers have in BiGG, VMH, KEGG or MetaCyc, so a group may be only a fragment of its pathway.

reaction | equation | compartment | EC | gene rule | PMID
(R)-3-Hydroxybutanoate:NAD+ oxidoreductase | NAD + (R)-3-Hydroxybutanoate <=> NADH + H+ + Acetoacetate | cytosol | 1.1.1.30 | H744_RS05360 | -
succinyl-CoA:acetoacetate CoA-transferase | Succinyl-CoA + Acetoacetate <=> Succinate + Acetoacetyl-CoA | cytosol | 2.8.3.5 | H744_RS02895 and H744_RS02900 | -
(S)-3-hydroxy-3-methylglutaryl-CoA acetoacetate-lyase (acetyl-CoA-forming) | HMG-CoA <=> Acetyl-CoA + Acetoacetate | cytosol | 4.1.3.4 | H744_RS04360 | -

Genes: H744_RS02895, H744_RS02900, H744_RS05360, H744_RS04360